Exchange and demand reactions in an organism or community that the file does not name
Subsystem of lane122s000521_bin.2.p (franciscozorrilla/soil_auxo), a genome-scale metabolic model of an organism or community that the file does not name. It holds 198 reactions.

Boundary reactions, cytosol, leaves the system: 2-Octaprenyl-6-hydroxyphenol; Molybdate; Siroheme.

Boundary reactions, extracellular space, both ways: 1,4-alpha-D-glucan; 2',3'-Cyclic AMP; 2',3'-Cyclic CMP; 2',3'-Cyclic GMP; 2',3'-Cyclic UMP; 2,5-diketo-D-gluconate; 2 methyl butanoic acid; 3 AMP; 3 CMP; 3-Methylbutanoic acid; 3 UMP; 4-Aminobutanoate; 4-Hydroxybenzaldehyde; Trans 4 Hydroxy L proline; 5'-deoxyribose; Alpha L Arabinan; L-Cysteate; L Arabinitol; Acetate; Acetaldehyde; N-Acetyl-D-glucosamine; N-Acetyl-D-mannosamine; R Acetoin; Adenosine; L-Alanine; N-Acetyl-D-glucosamine(anhydrous)N-Acetylmuramic acid; L-Arabinose; Arbutin 6-phosphate; Arbutin; L-Arginine; Arsenite; Arsenate; L-Aspartate; Biotin; Butyrate (n-C4:0); Butanesulfonate; Butanesulfonate; Benzoate; Calcium; Cellobiose; Cys Gly; Methanethiol; Choline; Citrate; Chloride; CO2; Co2+; L-Carnitine; Copper; Cu+; Hydrogen cyanide; L-Cysteine; Cytidine; Decanoate (n-C10:0); Dextrin; Diacetyl; Deoxyribose; 1-deoxy-D-xylulose; Enterochelin; Ethanolamine; Ethanesulfonate; Ethanesulfonate; Ethanol; Fe2+; Iron (Fe3+); Fe(III)dicitrate; Fe(III)hydroxamate; Fe(III)hydoxamate, unloaded; Ferrypyoverdine P putida KT2440 specific; Fe-enterobactin; Generic ferrioxamine-Fe-III; Ferroxamine minus Fe(3); Folate; Formate; D-Fructose; L-fuculose; Sn-Glycero-3-phosphocholine; Beta D-Galactose; D-Galactose; D-Galactonate; D Galactarate; Galactomannan(n=4 repeat units mannose, alpha-1,4 man); Galactomannan(n=6 repeat units mannose, alpha-1,4 man); Galactitol; D-Galacturonate; D-Glucosamine; D-Glucose; Glucomannan (n=4 repeat units, glc beta-1,4 man); Glucomannan (n=6 repeat units, glc beta-1,4 man); D-Glucuronate; L-Glutamine; L-Glutamate; Beta-1,3/1,4-glucan (Barley, n=4, Glc beta1->3,4 Glc); Beta-1,3/1,4-glucan (Barley, n=6, Glc beta1->3,4 Glc); Gly asn L; Glycine betaine; Glycerol 2-phosphate; Glycerol 3-phosphate; Glycerol; Guanosine; Reduced glutathione; Guanine; Hydrogen; H2O; Hydrogen sulfide; H+; Hexanesulfonate; L-Homoserine; Hexanoate (n-C6:0); Hypoxanthine; L-Isoleucine; Indole; Myo-Inositol; Isethionic acid; Isethionate; Potassium; Lactose; L-Leucine; Laminaribiose; L-Lysine; D-Malate; L-Malate; Maltose; Maltohexaose; Maltotriose; Maltotetraose; D-Mannose; Mannobiose (beta-1,4); Mannotetraose; Melibiose; Methanol; D-Methionine; L-Methionine; Magnesium; Manganese; D-Mannitol; Molybdate; Methanesulfonate; Ammonium; NMN; Nitrite; Nitrate; Nitric oxide; O2; Oxaloacetate; Octanoate (n-C8:0); Ornithine; Orotate; Oxalate; Phenylacetic acid.

Boundary reactions, extracellular space, both ways: L-Phenylalanine; Protoheme; Phosphate; Propionate (n-C3:0); Propanoyl phosphate; 1-Propanol; Phosphonate; L-Proline; L-Prolinylglycine; Pentanoate; Putrescine; Pyoverdine P putida specific; Pyruvate; Raffinose; Ribitol; D-Ribose; L-Rhamnose; N Ribosylnicotinamide; Sulfur; Salmochelin-S4; Salmochelin-S4-Fe-III; D-Sorbitol; Selenate; Shikimate; Sulfite; Sulfate; Spermidine; Sucrose; Sulfoacetate; Sulfoacetate; Taurine; Thiocyanate; Thiamin; L-Threonine; Trehalose; L-Tryptophan; Thiosulfate; L-Tyrosine; Uridine; L-Valine; Xylotriose; D-Xylose; Xylan (4 backbone units, 1 glcur side chain); Xylobiose; Zinc.